Transport, extracellular in Lactobacillus rhamnosus LRHMDP2 (part 1 of 3)
Subsystem of AGORA2 Lactobacillus rhamnosus LRHMDP2, a genome-scale metabolic model of Lactobacillus rhamnosus LRHMDP2, version 2.01. It holds 493 reactions and 194 genes.
Reactions are grouped by the subsystem they have in other AGORA2 strains.

- 1-hydroxy S-ibuprofen-glucuronide [extracellular] + H+ [extracellular] → 1-hydroxy S-ibuprofen-glucuronide [cytoplasm] + H+ [cytoplasm]. Glucuronate transport in via proton symport (in),1-hydroxy S-ibuprofen-glucuronide, no gene assigned.
- 1-hydroxy S-ibuprofen [cytoplasm] → 1-hydroxy S-ibuprofen [extracellular]. beta-glucuronidase reaction product export,1-hydroxy S-ibuprofen, no gene assigned.
- 1-OH-midazolam-glucuronide [extracellular] + H+ [extracellular] → 1-OH-midazolam-glucuronide [cytoplasm] + H+ [cytoplasm]. Glucuronate transport in via proton symport 1-OH-midazolam-glucuronide, no gene assigned.
- 1-OH-midazolam [cytoplasm] → 1-OH-midazolam [extracellular]. beta-glucuronidase reaction product export 1-OH-midazolam, no gene assigned.
- 2-hydroxy-atorvastatin-acyl-glucuronide [extracellular] + H+ [extracellular] → 2-hydroxy-atorvastatin-acyl-glucuronide [cytoplasm] + H+ [cytoplasm]. Glucuronate transport in via proton symport 2-hydroxy-atorvastatin-acyl-glucuronide, no gene assigned.
- 2-hydroxy-atorvastatin-acid / ortho-hydroxy-atorvastatin acid [cytoplasm] → 2-hydroxy-atorvastatin-acid / ortho-hydroxy-atorvastatin acid [extracellular]. beta-glucuronidase reaction product export 2-hydroxy-atorvastatin-acid / ortho-hydroxy-atorvastatin acid, no gene assigned.
- 2-hydroxy-atorvastatin-lactone-glucuronide [extracellular] + H+ [extracellular] → 2-hydroxy-atorvastatin-lactone-glucuronide [cytoplasm] + H+ [cytoplasm]. Glucuronate transport in via proton symport 2-hydroxy-atorvastatin-lactone-glucuronide, no gene assigned.
- 2-hydroxy-atorvastatin-lactone / ortho-hydroxy-atorvastatin lactone [cytoplasm] → 2-hydroxy-atorvastatin-lactone / ortho-hydroxy-atorvastatin lactone [extracellular]. beta-glucuronidase reaction product export 2-hydroxy-atorvastatin-lactone / ortho-hydroxy-atorvastatin lactone, no gene assigned.
- 2-hydroxy S-ibuprofen-glucuronide [extracellular] + H+ [extracellular] → 2-hydroxy S-ibuprofen-glucuronide [cytoplasm] + H+ [cytoplasm]. Glucuronate transport in via proton symport (in),2-hydroxy S-ibuprofen-glucuronide, no gene assigned.
- 2-hydroxy-S-ibuprofen [cytoplasm] → 2-hydroxy-S-ibuprofen [extracellular]. beta-glucuronidase reaction product export,2-hydroxy-S-ibuprofen, no gene assigned.
- 2-Hydroxy Carbamazepine Glucuronide [extracellular] + H+ [extracellular] → 2-Hydroxy Carbamazepine Glucuronide [cytoplasm] + H+ [cytoplasm]. Glucuronate transport in via proton symport 2-Hydroxy Carbamazepine Glucuronide, no gene assigned.
- 2-Hydroxycarbamazepine [cytoplasm] → 2-Hydroxycarbamazepine [extracellular]. beta-glucuronidase reaction product export 2-Hydroxycarbamazepine, no gene assigned.
- 2-Hydroxymetronidazole Glucuronide [extracellular] + H+ [extracellular] → 2-Hydroxymetronidazole Glucuronide [cytoplasm] + H+ [cytoplasm]. Glucuronate transport in via proton symport 2-Hydroxymetronidazole Glucuronide, no gene assigned.
- 2-Hydroxymetronidazole [cytoplasm] → 2-Hydroxymetronidazole [extracellular]. beta-glucuronidase reaction product export 2-Hydroxymetronidazole, no gene assigned.
- 3-hydroxy S-ibuprofen-glucuronide [extracellular] + H+ [extracellular] → 3-hydroxy S-ibuprofen-glucuronide [cytoplasm] + H+ [cytoplasm]. Glucuronate transport in via proton symport (in),3-hydroxy S-ibuprofen-glucuronide, no gene assigned.
- 3-hydroxy S-ibuprofen [cytoplasm] → 3-hydroxy S-ibuprofen [extracellular]. beta-glucuronidase reaction product export,3-hydroxy S-ibuprofen, no gene assigned.
- 3-methoxy-acetaminophen [cytoplasm] → 3-methoxy-acetaminophen [extracellular]. beta-glucuronidase reaction product export 3-methoxy-acetaminophen, no gene assigned.
- 3-Hydroxy Carbamazepine Glucuronide [extracellular] + H+ [extracellular] → 3-Hydroxy Carbamazepine Glucuronide [cytoplasm] + H+ [cytoplasm]. Glucuronate transport in via proton symport 3-Hydroxy Carbamazepine Glucuronide, no gene assigned.
- 3-Hydroxycarbamazepine [cytoplasm] → 3-Hydroxycarbamazepine [extracellular]. beta-glucuronidase reaction product export 3-Hydroxycarbamazepine, no gene assigned.
- 3-Hydroxydesloratadine Glucuronide [extracellular] + H+ [extracellular] → 3-Hydroxydesloratadine Glucuronide [cytoplasm] + H+ [cytoplasm]. Glucuronate transport in via proton symport 3-Hydroxydesloratadine Glucuronide, no gene assigned.
- 3-Hydroxydesloratadine [cytoplasm] → 3-Hydroxydesloratadine [extracellular]. beta-glucuronidase reaction product export 3-Hydroxydesloratadine, no gene assigned.
- 3-Hydroxy N-Desethylamiodarone Glucuronide (3-Hydroxy_MDEA_Glc) (M15) [extracellular] + H+ [extracellular] → 3-Hydroxy N-Desethylamiodarone Glucuronide (3-Hydroxy_MDEA_Glc) (M15) [cytoplasm] + H+ [cytoplasm]. Glucuronate transport in via proton symport 3-Hydroxy N-Desethylamiodarone Glucuronide (3-Hydroxy_MDEA_Glc) (M15), no gene assigned.
- 3-Hydroxy N-Desethylamiodarone (3-Hydroxy_MDEA) (M8) [cytoplasm] → 3-Hydroxy N-Desethylamiodarone (3-Hydroxy_MDEA) (M8) [extracellular]. beta-glucuronidase reaction product export 3-Hydroxy N-Desethylamiodarone (3-Hydroxy_MDEA) (M8), no gene assigned.
- 3-Hydroxymorphinan O-Glucuronide [extracellular] + H+ [extracellular] → 3-Hydroxymorphinan O-Glucuronide [cytoplasm] + H+ [cytoplasm]. Glucuronate transport in via proton symport 3-Hydroxymorphinan O-Glucuronide, no gene assigned.
- 3-Hydroxymorphinan [cytoplasm] → 3-Hydroxymorphinan [extracellular]. beta-glucuronidase reaction product export 3-Hydroxymorphinan, no gene assigned.
- 4-Aminobenzoate [extracellular] + H+ [extracellular] → 4-Aminobenzoate [cytoplasm] + H+ [cytoplasm]. 4-aminobenzoic acid transport via proton symport, no gene assigned.
- 4-Dehydroxytempol 1-O-Glucuronide [extracellular] + H+ [extracellular] → 4-Dehydroxytempol 1-O-Glucuronide [cytoplasm] + H+ [cytoplasm]. Glucuronate transport in via proton symport 4-Dehydroxytempol 1-O-Glucuronide, no gene assigned.
- 4-Dehydroxytempol [cytoplasm] → 4-Dehydroxytempol [extracellular]. beta-glucuronidase reaction product export 4-Dehydroxytempol, no gene assigned.
- 4-OH-midazolam-glucuronide [extracellular] + H+ [extracellular] → 4-OH-midazolam-glucuronide [cytoplasm] + H+ [cytoplasm]. Glucuronate transport in via proton symport 4-OH-midazolam-glucuronide, no gene assigned.
- 4-OH-midazolam [cytoplasm] → 4-OH-midazolam [extracellular]. beta-glucuronidase reaction product export 4-OH-midazolam, no gene assigned.
- 4-Hydroxydiclofenac Glucuronide [extracellular] + H+ [extracellular] → 4-Hydroxydiclofenac Glucuronide [cytoplasm] + H+ [cytoplasm]. Glucuronate transport in via proton symport 4-Hydroxydiclofenac Glucuronide, no gene assigned.
- 4-Hydroxydiclofenac [cytoplasm] → 4-Hydroxydiclofenac [extracellular]. beta-glucuronidase reaction product export 4-Hydroxydiclofenac, no gene assigned.
- 4-Hydroxybenzyl Ketoprofen Glucuronide [extracellular] + H+ [extracellular] → 4-Hydroxybenzyl Ketoprofen Glucuronide [cytoplasm] + H+ [cytoplasm]. Glucuronate transport in via proton symport 4-Hydroxybenzyl Ketoprofen Glucuronide, no gene assigned.
- 4-Hydroxybenzyl Ketoprofen [cytoplasm] → 4-Hydroxybenzyl Ketoprofen [extracellular]. beta-glucuronidase reaction product export 4-Hydroxybenzyl Ketoprofen, no gene assigned.
- 4-Hydroxy Levamisole Glucuronide [extracellular] + H+ [extracellular] → 4-Hydroxy Levamisole Glucuronide [cytoplasm] + H+ [cytoplasm]. Glucuronate transport in via proton symport 4-Hydroxy Levamisole Glucuronide, no gene assigned.
- 4-Hydroxy Levamisole (M1) [cytoplasm] → 4-Hydroxy Levamisole (M1) [extracellular]. beta-glucuronidase reaction product export 4-Hydroxy Levamisole (M1), no gene assigned.
- 4-Hydroxymethamphetamine Glucuronide [extracellular] + H+ [extracellular] → 4-Hydroxymethamphetamine Glucuronide [cytoplasm] + H+ [cytoplasm]. Glucuronate transport in via proton symport 4-Hydroxymethamphetamine Glucuronide, no gene assigned.
- 4-Hydroxymethamphetamine [cytoplasm] → 4-Hydroxymethamphetamine [extracellular]. beta-glucuronidase reaction product export 4-Hydroxymethamphetamine, no gene assigned.
- 4-Hydroxypropranolol Glucuronide [extracellular] + H+ [extracellular] → 4-Hydroxypropranolol Glucuronide [cytoplasm] + H+ [cytoplasm]. Glucuronate transport in via proton symport 4-Hydroxypropranolol Glucuronide, no gene assigned.
- 4-Hydroxypropanolol [cytoplasm] → 4-Hydroxypropanolol [extracellular]. beta-glucuronidase reaction product export 4-Hydroxypropanolol, no gene assigned.
- 4-Hydroxy Triazolam Glucuronide [extracellular] + H+ [extracellular] → 4-Hydroxy Triazolam Glucuronide [cytoplasm] + H+ [cytoplasm]. Glucuronate transport in via proton symport 4-Hydroxy Triazolam Glucuronide, no gene assigned.
- 4-Hydroxytriazolam [cytoplasm] → 4-Hydroxytriazolam [extracellular]. beta-glucuronidase reaction product export 4-Hydroxytriazolam, no gene assigned.
- 4-Hydroxyvoriconazole Glucuronide [extracellular] + H+ [extracellular] → 4-Hydroxyvoriconazole Glucuronide [cytoplasm] + H+ [cytoplasm]. Glucuronate transport in via proton symport 4-Hydroxyvoriconazole Glucuronide, no gene assigned.
- 4-Hydroxyvoriconazole [cytoplasm] → 4-Hydroxyvoriconazole [extracellular]. beta-glucuronidase reaction product export 4-Hydroxyvoriconazole, no gene assigned.
- 5-hydroxy-fluvastatin-glucuronide [extracellular] + H+ [extracellular] → 5-hydroxy-fluvastatin-glucuronide [cytoplasm] + H+ [cytoplasm]. Glucuronate transport in via proton symport 5-hydroxy-fluvastatin-glucuronide, no gene assigned.
- 5-hydroxy-fluvastatin [cytoplasm] → 5-hydroxy-fluvastatin [extracellular]. beta-glucuronidase reaction product export 5-hydroxy-fluvastatin, no gene assigned.
- 5-Hydroxy-Sulfapyridine-O-Glucuronide [extracellular] + H+ [extracellular] → 5-Hydroxy-Sulfapyridine-O-Glucuronide [cytoplasm] + H+ [cytoplasm]. Glucuronate transport in via proton symport 5-Hydroxy-Sulfapyridine-O-Glucuronide, no gene assigned.
- 5-Hydroxy-Sulfapyridine [cytoplasm] → 5-Hydroxy-Sulfapyridine [extracellular]. beta-glucuronidase reaction product export 5-Hydroxy-Sulfapyridine, no gene assigned.
- 6-beta-OH-gliclazide-glucuronide [extracellular] + H+ [extracellular] → 6-beta-OH-gliclazide-glucuronide [cytoplasm] + H+ [cytoplasm]. Glucuronate transport in via proton symport 6-beta-OH-gliclazide-glucuronide, no gene assigned.
- 6-beta-OH-gliclazide [cytoplasm] → 6-beta-OH-gliclazide [extracellular]. beta-glucuronidase reaction product export 6-beta-OH-gliclazide, no gene assigned.
- 6-hydroxy-fluvastatin-glucuronide [extracellular] + H+ [extracellular] → 6-hydroxy-fluvastatin-glucuronide [cytoplasm] + H+ [cytoplasm]. Glucuronate transport in via proton symport 6-hydroxy-fluvastatin-glucuronide, no gene assigned.
- 6-hydroxy-fluvastatin [cytoplasm] → 6-hydroxy-fluvastatin [extracellular]. beta-glucuronidase reaction product export 6-hydroxy-fluvastatin, no gene assigned.
- 7-beta-OH-gliclazide-glucuronide [extracellular] + H+ [extracellular] → 7-beta-OH-gliclazide-glucuronide [cytoplasm] + H+ [cytoplasm]. Glucuronate transport in via proton symport (in),7-beta-OH-gliclazide-glucuronide, no gene assigned.
- 7-beta-OH-gliclazide [cytoplasm] → 7-beta-OH-gliclazide [extracellular]. beta-glucuronidase reaction product export,7-beta-OH-gliclazide, no gene assigned.
- 7-hydroxy-Efavirenz Glucuronide [extracellular] + H+ [extracellular] → 7-hydroxy-Efavirenz Glucuronide [cytoplasm] + H+ [cytoplasm]. Glucuronate transport in via proton symport 7-hydroxy-Efavirenz Glucuronide, no gene assigned.
- 7-hydroxy-Efavirenz [cytoplasm] → 7-hydroxy-Efavirenz [extracellular]. beta-glucuronidase reaction product export 7-hydroxy-Efavirenz, no gene assigned.
- 8,14-Dihydroxyefavirenz Glucuronide [extracellular] + H+ [extracellular] → 8,14-Dihydroxyefavirenz Glucuronide [cytoplasm] + H+ [cytoplasm]. Glucuronate transport in via proton symport 8 14-Dihydroxyefavirenz Glucuronide, no gene assigned.
- 8,14-Dihydroxyefavirenz [cytoplasm] → 8,14-Dihydroxyefavirenz [extracellular]. beta-glucuronidase reaction product export 8 14-Dihydroxyefavirenz, no gene assigned.
- 8-hydroxy-Efavirenz Glucuronide [extracellular] + H+ [extracellular] → 8-hydroxy-Efavirenz Glucuronide [cytoplasm] + H+ [cytoplasm]. Glucuronate transport in via proton symport 8-hydroxy-Efavirenz Glucuronide, no gene assigned.
- 8-hydroxy-Efavirenz [cytoplasm] → 8-hydroxy-Efavirenz [extracellular]. beta-glucuronidase reaction product export 8-hydroxy-Efavirenz, no gene assigned.
- 4-Aminobutanoate [extracellular] + H+ [extracellular] ⇌ 4-Aminobutanoate [cytoplasm] + H+ [cytoplasm]. Transport of 4-Aminobutyrate  via Proton Symport, Reversible, no gene assigned. MetaNetX MNXR94994.
- Acetaldehyde [extracellular] ⇌ Acetaldehyde [cytoplasm]. Acetaldehyde Reversible Transport, no gene assigned. MetaNetX MNXR95212.
- N-acetyl-D-glucosamine [extracellular] + Phosphoenolpyruvate [cytoplasm] → N-acetyl-D-glucosamine 6-phosphate(2-) [cytoplasm] + Pyruvate [cytoplasm]. N-Acetyl-D-glucosamine transport via PEP:Pyr PTS (EC 2.7.1.69), encoded by unknown genes and LRHMDP2_RS0113660 and unknown gene. MetaNetX MNXR81468.
- Acetaminophen glucuronide [extracellular] + H+ [extracellular] → Acetaminophen glucuronide [cytoplasm] + H+ [cytoplasm]. Glucuronate transport in via proton symport Acetaminophen glucuronide, no gene assigned.
- Acetaminophen Glucuronide [extracellular] + H+ [extracellular] → Acetaminophen Glucuronide [cytoplasm] + H+ [cytoplasm]. Glucuronate transport in via proton symport Acetaminophen Glucuronide, no gene assigned.
- acetaminophen/ paracetamol [cytoplasm] → acetaminophen/ paracetamol [extracellular]. beta-glucuronidase reaction product export Acetaminophen, no gene assigned.
- (R)-Acetoin [extracellular] ⇌ (R)-Acetoin [cytoplasm]. R acetoin diffusion, no gene assigned.
- Acetyl 4-Aminobenzoylglycine Glucuronide [extracellular] + H+ [extracellular] → Acetyl 4-Aminobenzoylglycine Glucuronide [cytoplasm] + H+ [cytoplasm]. Glucuronate transport in via proton symport Acetyl 4-Aminobenzoylglycine Glucuronide, no gene assigned.
- Acetyl 4-Aminobenzoylglycine [cytoplasm] → Acetyl 4-Aminobenzoylglycine [extracellular]. beta-glucuronidase reaction product export Acetyl 4-Aminobenzoylglycine, no gene assigned.
- Acetate [extracellular] ⇌ Acetate [cytoplasm]. acetate transporter, no gene assigned.
- Adenine [extracellular] + H+ [extracellular] → Adenine [cytoplasm] + H+ [cytoplasm]. adenine transport in via proton symport, no gene assigned.
- Adenosylcobalamin [extracellular] + ATP [cytoplasm] + H2O [cytoplasm] → Adenosylcobalamin [cytoplasm] + ADP [cytoplasm] + H+ [cytoplasm] + phosphate [cytoplasm]. Adenosylcobalamin transport via ABC system, encoded by 1203258.5.2722_58.peg. MetaNetX MNXR79875.
- L-alanyl-L-aspartate [extracellular] + ATP [cytoplasm] + H2O [cytoplasm] → ADP [cytoplasm] + L-alanyl-L-aspartate [cytoplasm] + H+ [cytoplasm] + phosphate [cytoplasm]. L-alanyl-L-aspartate transport via ABC system, encoded by LRHMDP2_RS10785 or LRHMDP2_RS09355 or LRHMDP2_RS02755 or LRHMDP2_RS10775 or LRHMDP2_RS09365 or LRHMDP2_RS02740 or LRHMDP2_RS10780 or LRHMDP2_RS02750 or LRHMDP2_RS09350 or LRHMDP2_RS12880 or LRHMDP2_RS09370 or LRHMDP2_RS10765 or LRHMDP2_RS07805 or LRHMDP2_RS05175 or LRHMDP2_RS05330 or LRHMDP2_RS02730 or LRHMDP2_RS10760. MetaNetX MNXR66728.
- L-alanyl-L-glutamine [extracellular] + ATP [cytoplasm] + H2O [cytoplasm] → ADP [cytoplasm] + L-alanyl-L-glutamine [cytoplasm] + H+ [cytoplasm] + phosphate [cytoplasm]. L-alanyl-L-glutamine transport via ABC system, encoded by LRHMDP2_RS10785 or LRHMDP2_RS02755 or LRHMDP2_RS09355 or LRHMDP2_RS02740 or LRHMDP2_RS09365 or LRHMDP2_RS10775 or LRHMDP2_RS02750 or LRHMDP2_RS09350 or LRHMDP2_RS10780 or LRHMDP2_RS02730 or LRHMDP2_RS10760 or LRHMDP2_RS05330 or LRHMDP2_RS05175 or LRHMDP2_RS07805 or LRHMDP2_RS10765 or LRHMDP2_RS09370 or LRHMDP2_RS12880. MetaNetX MNXR66733.
- L-alanyl-L-glutamate [extracellular] + ATP [cytoplasm] + H2O [cytoplasm] → ADP [cytoplasm] + L-alanyl-L-glutamate [cytoplasm] + H+ [cytoplasm] + phosphate [cytoplasm]. L-alanyl-L-glutamate transport via ABC system, encoded by LRHMDP2_RS10785 or LRHMDP2_RS09355 or LRHMDP2_RS02755 or LRHMDP2_RS02740 or LRHMDP2_RS10775 or LRHMDP2_RS09365 or LRHMDP2_RS10780 or LRHMDP2_RS09350 or LRHMDP2_RS02750 or LRHMDP2_RS05330 or LRHMDP2_RS10760 or LRHMDP2_RS02730 or LRHMDP2_RS05175 or LRHMDP2_RS10765 or LRHMDP2_RS07805 or LRHMDP2_RS09370 or LRHMDP2_RS12880. MetaNetX MNXR27782.
- L-alanylglycine [extracellular] + ATP [cytoplasm] + H2O [cytoplasm] → ADP [cytoplasm] + L-alanylglycine [cytoplasm] + H+ [cytoplasm] + phosphate [cytoplasm]. L-alanylglycine transport via ABC system, encoded by LRHMDP2_RS10785 or LRHMDP2_RS02755 or LRHMDP2_RS09355 or LRHMDP2_RS09365 or LRHMDP2_RS10775 or LRHMDP2_RS02740 or LRHMDP2_RS09350 or LRHMDP2_RS02750 or LRHMDP2_RS10780 or LRHMDP2_RS09370 or LRHMDP2_RS12880 or LRHMDP2_RS10765 or LRHMDP2_RS07805 or LRHMDP2_RS05175 or LRHMDP2_RS05330 or LRHMDP2_RS10760 or LRHMDP2_RS02730. MetaNetX MNXR66734.
- L-alanyl-L-histidine [extracellular] + ATP [cytoplasm] + H2O [cytoplasm] → ADP [cytoplasm] + L-alanyl-L-histidine [cytoplasm] + H+ [cytoplasm] + phosphate [cytoplasm]. L-alanyl-L-histidine transport via ABC system, encoded by LRHMDP2_RS02755 or LRHMDP2_RS09355 or LRHMDP2_RS10785 or LRHMDP2_RS02740 or LRHMDP2_RS10775 or LRHMDP2_RS09365 or LRHMDP2_RS09350 or LRHMDP2_RS02750 or LRHMDP2_RS10780 or LRHMDP2_RS12880 or LRHMDP2_RS09370 or LRHMDP2_RS07805 or LRHMDP2_RS10765 or LRHMDP2_RS05175 or LRHMDP2_RS10760 or LRHMDP2_RS02730 or LRHMDP2_RS05330. MetaNetX MNXR66735.
- L-alanyl-L-leucine [extracellular] + ATP [cytoplasm] + H2O [cytoplasm] → ADP [cytoplasm] + L-alanyl-L-leucine [cytoplasm] + H+ [cytoplasm] + phosphate [cytoplasm]. L-alanyl-L-leucine transport via ABC system, encoded by LRHMDP2_RS02755 or LRHMDP2_RS09355 or LRHMDP2_RS10785 or LRHMDP2_RS10775 or LRHMDP2_RS09365 or LRHMDP2_RS02740 or LRHMDP2_RS09350 or LRHMDP2_RS02750 or LRHMDP2_RS10780 or LRHMDP2_RS10765 or LRHMDP2_RS07805 or LRHMDP2_RS09370 or LRHMDP2_RS12880 or LRHMDP2_RS05330 or LRHMDP2_RS10760 or LRHMDP2_RS02730 or LRHMDP2_RS05175. MetaNetX MNXR66736.
- L-alanine [extracellular] ⇌ L-alanine [cytoplasm]. Transport of Alanine via Pat4, encoded by 1203258.5.1483.peg.
- L-alanyl-L-threonine [extracellular] + ATP [cytoplasm] + H2O [cytoplasm] → ADP [cytoplasm] + L-alanyl-L-threonine [cytoplasm] + H+ [cytoplasm] + phosphate [cytoplasm]. L-alanyl-L-threonine transport via ABC system, encoded by LRHMDP2_RS09355 or LRHMDP2_RS02755 or LRHMDP2_RS10785 or LRHMDP2_RS10775 or LRHMDP2_RS09365 or LRHMDP2_RS02740 or LRHMDP2_RS10780 or LRHMDP2_RS02750 or LRHMDP2_RS09350 or LRHMDP2_RS05330 or LRHMDP2_RS02730 or LRHMDP2_RS10760 or LRHMDP2_RS05175 or LRHMDP2_RS10765 or LRHMDP2_RS07805 or LRHMDP2_RS12880 or LRHMDP2_RS09370. MetaNetX MNXR79909.
- L-alanine [extracellular] + H+ [extracellular] → L-alanine [cytoplasm] + H+ [cytoplasm]. L-alanine transport in via proton symport, no gene assigned.
- Allantoin [extracellular] + H+ [extracellular] ⇌ Allantoin [cytoplasm] + H+ [cytoplasm]. Allatoin transport in via proton symport, encoded by LRHMDP2_RS10655. MetaNetX MNXR81660.
- 4-Hydroxyalprazolam Glucuronide [extracellular] + H+ [extracellular] → 4-Hydroxyalprazolam Glucuronide [cytoplasm] + H+ [cytoplasm]. Glucuronate transport in via proton symport 4-Hydroxyalprazolam Glucuronide, no gene assigned.
- 4-Hydroxyalprazolam [cytoplasm] → 4-Hydroxyalprazolam [extracellular]. beta-glucuronidase reaction product export 4-Hydroxyalprazolam, no gene assigned.
- Alpha-Hydroxyalprazolam Glucuronide [extracellular] + H+ [extracellular] → Alpha-Hydroxyalprazolam Glucuronide [cytoplasm] + H+ [cytoplasm]. Glucuronate transport in via proton symport Alpha-Hydroxyalprazolam Glucuronide, no gene assigned.
- Alpha-Hydroxyalprazolam [cytoplasm] → Alpha-Hydroxyalprazolam [extracellular]. beta-glucuronidase reaction product export Alpha-Hydroxyalprazolam, no gene assigned.
- Desmethylalfentanil Glucuronide (AM14 Glucuronide) [extracellular] + H+ [extracellular] → Desmethylalfentanil Glucuronide (AM14 Glucuronide) [cytoplasm] + H+ [cytoplasm]. Glucuronate transport in via proton symport Desmethylalfentanil Glucuronide (AM14 Glucuronide), no gene assigned.
- Desmethylalfentanil (AM14) [cytoplasm] → Desmethylalfentanil (AM14) [extracellular]. beta-glucuronidase reaction product export Desmethylalfentanil (AM14), no gene assigned.
- AM1c (cyclosporine) [cytoplasm] → AM1c (cyclosporine) [extracellular]. beta-glucuronidase reaction product export AM1c (cyclosporine), no gene assigned.
- AM1c-glucuronide (cyclosporine) [extracellular] + H+ [extracellular] → AM1c-glucuronide (cyclosporine) [cytoplasm] + H+ [cytoplasm]. Glucuronate transport in via proton symport AM1c-glucuronide (cyclosporine), no gene assigned.
- N-(4-Hydroxyphenyl)Propanamide Glucuronide (AM5 Glucuronide) [extracellular] + H+ [extracellular] → N-(4-Hydroxyphenyl)Propanamide Glucuronide (AM5 Glucuronide) [cytoplasm] + H+ [cytoplasm]. Glucuronate transport in via proton symport N-(4-Hydroxyphenyl)Propanamide Glucuronide (AM5 Glucuronide), no gene assigned.
- N-(4-Hydroxyphenyl)Propanamide (AM5) [cytoplasm] → N-(4-Hydroxyphenyl)Propanamide (AM5) [extracellular]. beta-glucuronidase reaction product export N-(4-Hydroxyphenyl)Propanamide (AM5), no gene assigned.
- Desmethylnoralfentanil Glucuronide (AM6 Glucuronide) [extracellular] + H+ [extracellular] → Desmethylnoralfentanil Glucuronide (AM6 Glucuronide) [cytoplasm] + H+ [cytoplasm]. Glucuronate transport in via proton symport Desmethylnoralfentanil Glucuronide (AM6 Glucuronide), no gene assigned.
- Desmethylnoralfentanil (AM6) [cytoplasm] → Desmethylnoralfentanil (AM6) [extracellular]. beta-glucuronidase reaction product export Desmethylnoralfentanil (AM6), no gene assigned.
- Carboxylamiodarone Glucuronide (M19) [extracellular] + H+ [extracellular] → Carboxylamiodarone Glucuronide (M19) [cytoplasm] + H+ [cytoplasm]. Glucuronate transport in via proton symport Carboxylamiodarone Glucuronide (M19), no gene assigned.
- Carboxylamiodarone (M12) [cytoplasm] → Carboxylamiodarone (M12) [extracellular]. beta-glucuronidase reaction product export Carboxylamiodarone (M12), no gene assigned.
- Amiodarone Glucuronide (M16) [extracellular] + H+ [extracellular] → Amiodarone Glucuronide (M16) [cytoplasm] + H+ [cytoplasm]. Glucuronate transport in via proton symport Amiodarone Glucuronide (M16), no gene assigned.
- Amiodarone [cytoplasm] → Amiodarone [extracellular]. beta-glucuronidase reaction product export Amiodarone, no gene assigned.
- Amantadine M6 Glucuronide [extracellular] + H+ [extracellular] → Amantadine M6 Glucuronide [cytoplasm] + H+ [cytoplasm]. Glucuronate transport in via proton symport Amantadine M6 Glucuronide, no gene assigned.
- Oxidation Product Of M3 M6 [cytoplasm] → Oxidation Product Of M3 M6 [extracellular]. beta-glucuronidase reaction product export Oxidation Product Of M3 M6, no gene assigned.
- 4-Aminobenzoylglycine Glucuronide [extracellular] + H+ [extracellular] → 4-Aminobenzoylglycine Glucuronide [cytoplasm] + H+ [cytoplasm]. Glucuronate transport in via proton symport 4-Aminobenzoylglycine Glucuronide, no gene assigned.
- 4-Aminobenzoylglycine [cytoplasm] → 4-Aminobenzoylglycine [extracellular]. beta-glucuronidase reaction product export 4-Aminobenzoylglycine, no gene assigned.
- Arbutin [extracellular] + Phosphoenolpyruvate [cytoplasm] → Arbutin 6-phosphate [cytoplasm] + Pyruvate [cytoplasm]. arbutin transport via PEP:Pyr PTS, encoded by (LRHMDP2_RS10235 or LRHMDP2_RS02900 or LRHMDP2_RS06040) and LRHMDP2_RS0113660 and (LRHMDP2_RS06040 or LRHMDP2_RS02900 or LRHMDP2_RS10235) and unknown gene and (LRHMDP2_RS02900 or LRHMDP2_RS10235 or LRHMDP2_RS06040). MetaNetX MNXR27756.
- L-arabinose [extracellular] + ATP [cytoplasm] + H2O [cytoplasm] → ADP [cytoplasm] + L-arabinose [cytoplasm] + H+ [cytoplasm] + phosphate [cytoplasm]. L-arabinose transport via ABC system (EC 3.6.3.17), encoded by LRHMDP2_RS06590. MetaNetX MNXR774.
- L-arginine [extracellular] + ATP [cytoplasm] + H2O [cytoplasm] → ADP [cytoplasm] + L-arginine [cytoplasm] + H+ [cytoplasm] + phosphate [cytoplasm]. L-arginine transport via ABC system (EC 3.6.3.21), encoded by 1203258.5.1052_30.peg or 1203258.5.2694_30.peg. MetaNetX MNXR785.
- Arsenobetaine [extracellular] + ATP [cytoplasm] + H2O [cytoplasm] → ADP [cytoplasm] + Arsenobetaine [cytoplasm] + H+ [cytoplasm] + phosphate [cytoplasm]. arsenobetaine transport in via ABC system, encoded by unknown gene and LRHMDP2_RS10380 and LRHMDP2_RS10385. MetaNetX MNXR79898.
- L-asparagine [extracellular] + H+ [extracellular] ⇌ L-asparagine [cytoplasm] + H+ [cytoplasm]. L-asparagine reversible transport via proton symport, no gene assigned. MetaNetX MNXR849.
- L-aspartate [extracellular] + H+ [extracellular] ⇌ L-aspartate [cytoplasm] + H+ [cytoplasm]. L-aspartate reversible transport via proton symport, no gene assigned. MetaNetX MNXR873.
- atorvastatin-acid [cytoplasm] → atorvastatin-acid [extracellular]. beta-glucuronidase reaction product export atorvastatin-acid, no gene assigned.
- atorvastatin-acyl-glucuronide / G2 [extracellular] + H+ [extracellular] → atorvastatin-acyl-glucuronide / G2 [cytoplasm] + H+ [cytoplasm]. Glucuronate transport in via proton symport atorvastatin-acyl-glucuronide / G2, no gene assigned.
- atorvastatin-ether-glucuronide -G1 [extracellular] + H+ [extracellular] → atorvastatin-ether-glucuronide -G1 [cytoplasm] + H+ [cytoplasm]. Glucuronate transport in via proton symport atorvastatin-ether-glucuronide -G1, no gene assigned.
- atorvastatin-lactone-ether-glucuronide / G3 [extracellular] + H+ [extracellular] → atorvastatin-lactone-ether-glucuronide / G3 [cytoplasm] + H+ [cytoplasm]. Glucuronate transport in via proton symport atorvastatin-lactone-ether-glucuronide / G3, no gene assigned.
- atorvastatin-lactone [cytoplasm] → atorvastatin-lactone [extracellular]. beta-glucuronidase reaction product export atorvastatin-lactone, no gene assigned.
- Bis-(P-Hydroxy-Phenyl)-Pyridyl-2-Methane Glucuronide [extracellular] + H+ [extracellular] → Bis-(P-Hydroxy-Phenyl)-Pyridyl-2-Methane Glucuronide [cytoplasm] + H+ [cytoplasm]. Glucuronate transport in via proton symport Bis-(P-Hydroxy-Phenyl)-Pyridyl-2-Methane Glucuronide, no gene assigned.
- (Bis-(P-Hydroxyphenyl)-Pyridyl-2-Methane [cytoplasm] → (Bis-(P-Hydroxyphenyl)-Pyridyl-2-Methane [extracellular]. beta-glucuronidase reaction product export (Bis-(P-Hydroxyphenyl)-Pyridyl-2-Methane, no gene assigned.
- BILR 355 [cytoplasm] → BILR 355 [extracellular]. beta-glucuronidase reaction product export BILR 355, no gene assigned.
- BILR M10 [extracellular] + H+ [extracellular] → BILR M10 [cytoplasm] + H+ [cytoplasm]. Glucuronate transport in via proton symport BILR M10, no gene assigned.
- BILR M12 [extracellular] + H+ [extracellular] → BILR M12 [cytoplasm] + H+ [cytoplasm]. Glucuronate transport in via proton symport BILR M12, no gene assigned.
- BILR M14 [cytoplasm] → BILR M14 [extracellular]. beta-glucuronidase reaction product export BILR M14, no gene assigned.
- BILR M15 [extracellular] + H+ [extracellular] → BILR M15 [cytoplasm] + H+ [cytoplasm]. Glucuronate transport in via proton symport BILR M15, no gene assigned.
- BILR M16 [extracellular] + H+ [extracellular] → BILR M16 [cytoplasm] + H+ [cytoplasm]. Glucuronate transport in via proton symport BILR M16, no gene assigned.
- BILR M7 [cytoplasm] → BILR M7 [extracellular]. beta-glucuronidase reaction product export BILR M7, no gene assigned.
- Bosentan Glucuronide [extracellular] + H+ [extracellular] → Bosentan Glucuronide [cytoplasm] + H+ [cytoplasm]. Glucuronate transport in via proton symport Bosentan Glucuronide, no gene assigned.
- Bosentan [cytoplasm] → Bosentan [extracellular]. beta-glucuronidase reaction product export Bosentan, no gene assigned.
- R R 2 3 Butanediol [cytoplasm] ⇌ R R 2 3 Butanediol [extracellular]. R R butanediol transport inout via diffusion reversible, no gene assigned.
- ATP [cytoplasm] + Biotin [extracellular] + H2O [cytoplasm] → ADP [cytoplasm] + Biotin [cytoplasm] + H+ [cytoplasm] + phosphate [cytoplasm]. Biotin transport via ABC system, encoded by 1203258.5.669_16.peg. MetaNetX MNXR27598.
- ATP [cytoplasm] + butanesulfonate [extracellular] + H2O [cytoplasm] → ADP [cytoplasm] + butanesulfonate [cytoplasm] + H+ [cytoplasm] + phosphate [cytoplasm]. butanesulfonate transport via ABC system, encoded by LRHMDP2_RS03715 and unknown gene and LRHMDP2_RS03720. MetaNetX MNXR55116.
- Benzamide [extracellular] + H+ [extracellular] ⇌ Benzamide [cytoplasm] + H+ [cytoplasm]. Benzamide transport via proton symport, no gene assigned.
- Benzoic Acid Glucuronide [extracellular] + H+ [extracellular] → Benzoic Acid Glucuronide [cytoplasm] + H+ [cytoplasm]. Glucuronate transport in via proton symport Benzoic Acid Glucuronide, no gene assigned.
- benzoate [cytoplasm] → benzoate [extracellular]. beta-glucuronidase reaction product export Benzoate, no gene assigned.
- S-carboxy ibuprofen glucuronide [extracellular] + H+ [extracellular] → S-carboxy ibuprofen glucuronide [cytoplasm] + H+ [cytoplasm]. Glucuronate transport in via proton symport (in),S-carboxy ibuprofen glucuronide, no gene assigned.
- S-carboxy ibuprofen [cytoplasm] → S-carboxy ibuprofen [extracellular]. beta-glucuronidase reaction product export,S-carboxy ibuprofen, no gene assigned.
- calcium(2+) [extracellular] + H+ [cytoplasm] → calcium(2+) [cytoplasm] + H+ [extracellular]. Calcium transport via proton antiport, irreversible, no gene assigned. MetaNetX MNXR1036.
- Carbamazepine Glucuronide [extracellular] + H+ [extracellular] → Carbamazepine Glucuronide [cytoplasm] + H+ [cytoplasm]. Glucuronate transport in via proton symport Carbamazepine Glucuronide, no gene assigned.
- Carbamazepine [cytoplasm] → Carbamazepine [extracellular]. beta-glucuronidase reaction product export Carbamazepine, no gene assigned.
- ATP [cytoplasm] + Cadmium [cytoplasm] + H2O [cytoplasm] → ADP [cytoplasm] + Cadmium [extracellular] + H+ [cytoplasm] + phosphate [cytoplasm]. cadmium transport out via ABC system (EC 3.6.3.3, 3.6.3.46), encoded by LRHMDP2_RS04930 or LRHMDP2_RS07815 or WP_005715840.1 or LRHMDP2_RS04655 or LRHMDP2_RS08675. MetaNetX MNXR19981.
- Cadmium [cytoplasm] + H+ [extracellular] + potassium [extracellular] ⇌ Cadmium [extracellular] + H+ [cytoplasm] + potassium [cytoplasm]. cadmium transport out via antiport, reversible, encoded by LRHMDP2_RS03275. MetaNetX MNXR79902.
- potassium [extracellular] ⇌ potassium [cytoplasm]. potassium transport via uniport reversible (facilitated diffusion), no gene assigned. MetaNetX MNXR3189.
- potassium [cytoplasm] + Ammonium [extracellular] → potassium [extracellular] + Ammonium [cytoplasm]. ammonium transport out via K+ antiport, encoded by LRHMDP2_RS03495 or WP_005716662.1. MetaNetX MNXR83450.
- H+ [extracellular] + potassium [extracellular] + Zinc [cytoplasm] ⇌ H+ [cytoplasm] + potassium [cytoplasm] + Zinc [extracellular]. Zinc transport out via antiport, encoded by LRHMDP2_RS03275. MetaNetX MNXR27629.
- ATP [cytoplasm] + H2O [cytoplasm] + Zinc [extracellular] → ADP [cytoplasm] + H+ [cytoplasm] + phosphate [cytoplasm] + Zinc [cytoplasm]. zinc transport via ABC system (EC 3.6.3.5), encoded by LRHMDP2_RS02095 and (LRHMDP2_RS02100 or LRHMDP2_RS11825) and (LRHMDP2_RS00660 or LRHMDP2_RS00675). MetaNetX MNXR5385.
- CD6168 Glucuronide [extracellular] + H+ [extracellular] → CD6168 Glucuronide [cytoplasm] + H+ [cytoplasm]. Glucuronate transport in via proton symport CD6168 Glucuronide, no gene assigned.
- CD6168 [cytoplasm] → CD6168 [extracellular]. beta-glucuronidase reaction product export CD6168, no gene assigned.
- cellobiose [extracellular] + Phosphoenolpyruvate [cytoplasm] → 6-Phospho-beta-D-glucosyl-(1,4)-D-glucose [cytoplasm] + Pyruvate [cytoplasm]. cellobiose transport via PEPPyr PTS, encoded by ((LRHMDP2_RS12910 or LRHMDP2_RS12130 or LRHMDP2_RS10710 or LRHMDP2_RS05030 or LRHMDP2_RS01125 or LRHMDP2_RS07125) and (LRHMDP2_RS10725 or LRHMDP2_RS07095 or LRHMDP2_RS05020 or LRHMDP2_RS00150 or LRHMDP2_RS01110 or LRHMDP2_RS12135)) or LRHMDP2_RS12125 or LRHMDP2_RS01115 or LRHMDP2_RS07100 or LRHMDP2_RS12905 or LRHMDP2_RS05015 or LRHMDP2_RS10010. MetaNetX MNXR66727.
- ATP [cytoplasm] + L-cysteinylglycine [extracellular] + H2O [cytoplasm] → ADP [cytoplasm] + L-cysteinylglycine [cytoplasm] + H+ [cytoplasm] + phosphate [cytoplasm]. L-cysteinylglycine transport via ABC system, encoded by LRHMDP2_RS02755 or LRHMDP2_RS09355 or LRHMDP2_RS10785 or LRHMDP2_RS02740 or LRHMDP2_RS09365 or LRHMDP2_RS10775 or LRHMDP2_RS09350 or LRHMDP2_RS02750 or LRHMDP2_RS10780 or LRHMDP2_RS10765 or LRHMDP2_RS07805 or LRHMDP2_RS12880 or LRHMDP2_RS09370 or LRHMDP2_RS05330 or LRHMDP2_RS02730 or LRHMDP2_RS10760 or LRHMDP2_RS05175. MetaNetX MNXR1130.
- Chloramphenicol 3-Glucuronide [extracellular] + H+ [extracellular] → Chloramphenicol 3-Glucuronide [cytoplasm] + H+ [cytoplasm]. Glucuronate transport in via proton symport Chloramphenicol 3-Glucuronide, no gene assigned.
- ATP [cytoplasm] + Choline [extracellular] + H2O [cytoplasm] → ADP [cytoplasm] + Choline [cytoplasm] + H+ [cytoplasm] + phosphate [cytoplasm]. choline transport via ABC system, encoded by LRHMDP2_RS04635 and LRHMDP2_RS04640 and LRHMDP2_RS04625 and LRHMDP2_RS04630. MetaNetX MNXR1145.
- ATP [cytoplasm] + Choline sulfate [extracellular] + H2O [cytoplasm] → ADP [cytoplasm] + Choline sulfate [cytoplasm] + H+ [cytoplasm] + phosphate [cytoplasm]. Choline ABC transport, encoded by LRHMDP2_RS04635 and LRHMDP2_RS04640 and LRHMDP2_RS04625 and LRHMDP2_RS04630. MetaNetX MNXR1157.
- Citrate [extracellular] + H+ [extracellular] → Citrate [cytoplasm] + H+ [cytoplasm]. citrate transport in via proton symport, no gene assigned.
- Carboxycelecoxib Glucuronide [extracellular] + H+ [extracellular] → Carboxycelecoxib Glucuronide [cytoplasm] + H+ [cytoplasm]. Glucuronate transport in via proton symport Carboxycelecoxib Glucuronide, no gene assigned.
- Carboxycelecoxib [cytoplasm] → Carboxycelecoxib [extracellular]. beta-glucuronidase reaction product export Carboxycelecoxib, no gene assigned.
- Celecoxib Glucuronide [extracellular] + H+ [extracellular] → Celecoxib Glucuronide [cytoplasm] + H+ [cytoplasm]. Glucuronate transport in via proton symport Celecoxib Glucuronide, no gene assigned.
- Celecoxib [cytoplasm] → Celecoxib [extracellular]. beta-glucuronidase reaction product export Celecoxib, no gene assigned.
- Clopidogrel Carboxylic Acid [cytoplasm] → Clopidogrel Carboxylic Acid [extracellular]. beta-glucuronidase reaction product export Clopidogrel Carboxylic Acid, no gene assigned.
- Clopidogrel Acyl-Beta-D-Glucuronide [extracellular] + H+ [extracellular] → Clopidogrel Acyl-Beta-D-Glucuronide [cytoplasm] + H+ [cytoplasm]. Glucuronate transport in via proton symport Clopidogrel Acyl-Beta-D-Glucuronide, no gene assigned.
- CO2 [extracellular] ⇌ CO2 [cytoplasm]. CO2 Transporter via Diffusion, no gene assigned. MetaNetX MNXR96810.
- Co2+ [cytoplasm] ⇌ Co2+ [extracellular]. cobalt transport in/out via permease (no H+), encoded by LRHMDP2_RS11405 or LRHMDP2_RS06955. MetaNetX MNXR82021.
- ATP [cytoplasm] + L-Carnitine [extracellular] + H2O [cytoplasm] → ADP [cytoplasm] + L-Carnitine [cytoplasm] + H+ [cytoplasm] + phosphate [cytoplasm]. L-carnitine transport via ABC system, encoded by LRHMDP2_RS04630 and LRHMDP2_RS04625 and LRHMDP2_RS04640 and LRHMDP2_RS04635. MetaNetX MNXR93923.
- cerivastatin-M1 [cytoplasm] → cerivastatin-M1 [extracellular]. beta-glucuronidase reaction product export cerivastatin-M1, no gene assigned.
- cerivastatin-M23 [cytoplasm] → cerivastatin-M23 [extracellular]. beta-glucuronidase reaction product export cerivastatin-M23, no gene assigned.
- cytosine [extracellular] + H+ [extracellular] → cytosine [cytoplasm] + H+ [cytoplasm]. cytosine transport in via proton symport, encoded by LRHMDP2_RS10655.
- ATP [cytoplasm] + crotonobetaine [extracellular] + H2O [cytoplasm] → ADP [cytoplasm] + crotonobetaine [cytoplasm] + H+ [cytoplasm] + phosphate [cytoplasm]. Crotono-betaine ABC transport, encoded by unknown gene and LRHMDP2_RS10380 and LRHMDP2_RS10385. MetaNetX MNXR1315.
- cerivastatin-M1-glucuronide [extracellular] + H+ [extracellular] → cerivastatin-M1-glucuronide [cytoplasm] + H+ [cytoplasm]. Glucuronate transport in via proton symport cerivastatin-M1-glucuronide, no gene assigned.
- cerivastatin-M23-glucuronide [extracellular] + H+ [extracellular] → cerivastatin-M23-glucuronide [cytoplasm] + H+ [cytoplasm]. Glucuronate transport in via proton symport cerivastatin-M23-glucuronide, no gene assigned.
- L-cysteine [extracellular] + H+ [extracellular] ⇌ L-cysteine [cytoplasm] + H+ [cytoplasm]. L-cysteine reversible transport via proton symport, no gene assigned.